A KEGG organism pathway
Organism: Saccharolobus islandicus M.16.27 (Prokaryotes > Archaea > Thermoproteota > Saccharolobus)
Derived from the reference map by orthology, which does not show that the pathway is active here.

Reaction sequence 1:
1) L-2-Aminoadipate => LysW-gamma-L-alpha-aminoadipate. L-2-Aminoadipate + alpha-Aminoadipate carrier protein LysW + ATP <=> LysW-gamma-L-alpha-aminoadipate + ADP + Orthophosphate (R09775, EC 6.3.2.43). Catalysed by [lysine-biosynthesis-protein LysW]---L-2-aminoadipate ligase: M1627_2058.
2) LysW-gamma-L-alpha-aminoadipate => LysW-gamma-L-alpha-aminoadipyl 6-phosphate. LysW-gamma-L-alpha-aminoadipate + ATP <=> LysW-gamma-L-alpha-aminoadipyl 6-phosphate + ADP (R09776, EC 2.7.2.17). Catalysed by [amino group carrier protein]-L-2-aminoadipate/L-glutamate 6-kinase: M1627_2061.
3) LysW-gamma-L-alpha-aminoadipyl 6-phosphate => LysW-gamma-L-alpha-aminoadipate 6-semialdehyde. LysW-gamma-L-alpha-aminoadipyl 6-phosphate + NADPH + H+ <=> LysW-gamma-L-alpha-aminoadipate 6-semialdehyde + NADP+ + Orthophosphate (R09777, EC 1.2.1.103). Catalysed by [amino group carrier protein]-6-phospho-L-2-aminoadipate/5-phospho-L-glutamate reductase: M1627_2062.
4) LysW-gamma-L-alpha-aminoadipate 6-semialdehyde => LysW-gamma-L-lysine. LysW-gamma-L-alpha-aminoadipate 6-semialdehyde + L-Glutamate <=> LysW-gamma-L-lysine + 2-Oxoglutarate (R09778, EC 2.6.1.118). Catalysed by [amino-group carrier protein]-gamma-(L-lysyl/L-ornithyl)-L-glutamate aminotransferase: M1627_2057.
5) LysW-gamma-L-lysine => L-Lysine. LysW-gamma-L-lysine + H2O <=> L-Lysine + alpha-Aminoadipate carrier protein LysW (R09779, EC 3.5.1.130). Catalysed by [amino group carrier protein]-lysine/ornithine hydrolase: M1627_2056.

Further reactions:
  2-Oxoadipate <=> L-2-Aminoadipate. L-2-Aminoadipate + 2-Oxoglutarate <=> 2-Oxoadipate + L-Glutamate (R01939, EC 2.6.1.39). Catalysed by 2-aminoadipate transaminase: M1627_2098.
  L-Aspartate => 4-Phospho-L-aspartate. ATP + L-Aspartate <=> ADP + 4-Phospho-L-aspartate (R00480, EC 2.7.2.4). Catalysed by aspartate kinase: M1627_1391.
  4-Phospho-L-aspartate => L-Aspartate 4-semialdehyde. L-Aspartate 4-semialdehyde + Orthophosphate + NADP+ <=> 4-Phospho-L-aspartate + NADPH + H+ (R02291, EC 1.2.1.11). Catalysed by aspartate-semialdehyde dehydrogenase: M1627_1392.
  L-Aspartate 4-semialdehyde => (2S,4S)-4-Hydroxy-2,3,4,5-tetrahydrodipicolinate. L-Aspartate 4-semialdehyde + Pyruvate <=> (2S,4S)-4-Hydroxy-2,3,4,5-tetrahydrodipicolinate + H2O (R10147, EC 4.3.3.7). Catalysed by 4-hydroxy-tetrahydrodipicolinate synthase: M1627_2370, M1627_0084.
  N-Succinyl-LL-2,6-diaminoheptanedioate => LL-2,6-Diaminoheptanedioate. N-Succinyl-LL-2,6-diaminoheptanedioate + H2O <=> Succinate + LL-2,6-Diaminoheptanedioate (R02734, EC 3.5.1.18). Catalysed by succinyl-diaminopimelate desuccinylase: M1627_0596, M1627_1276.
  L-Homoserine <=> L-Aspartate 4-semialdehyde. L-Homoserine + NAD+ <=> L-Aspartate 4-semialdehyde + NADH + H+ (R01773, EC 1.1.1.3). Catalysed by homoserine dehydrogenase: M1627_1594.
  L-Homoserine <=> L-Aspartate 4-semialdehyde. L-Homoserine + NADP+ <=> L-Aspartate 4-semialdehyde + NADPH + H+ (R01775, EC 1.1.1.3). Catalysed by homoserine dehydrogenase: M1627_1594.

Other genes on the map:
  M1627_2059: conserved hypothetical protein [K05826]

This pathway is Lysine biosynthesis - Saccharolobus islandicus M.16.27.
KEGG pathway sim00300
Class: Metabolism > Amino acid metabolism

Modules complete in this genome:
  Lysine biosynthesis, mediated by LysW, 2-aminoadipate => lysine (M00031)
